PJ (cumbof/muODE): Bifidobacterium shunt
Organism: an organism or community that the file does not name
71 reactions and 16 genes.

- ATP + D-Glucose -> H+ + ADP + D-glucose-6-phosphate in the cytosol. ATP:D-glucose 6-phosphotransferase (EC 2.7.1.1, 2.7.1.2), encoded by CP102285_1_3831. KEGG R00299; MetaNetX MNXR100612.
- D-glucose-6-phosphate <-> D-fructose-6-phosphate in the cytosol. D-glucose-6-phosphate aldose-ketose-isomerase (EC 5.3.1.9), encoded by CP102285_1_1823 or CP102285_1_2662. KEGG R00771; MetaNetX MNXR106678.
- D-fructose-6-phosphate + Glyceraldehyde3-phosphate <-> D-Xylulose5-phosphate + D-Erythrose4-phosphate in the cytosol. D-Fructose 6-phosphate:D-glyceraldehyde-3-phosphate glycolaldehyde transferase (EC 2.2.1.1), encoded by CP102285_1_801. KEGG R01067; MetaNetX MNXR106812.
- D-Ribulose5-phosphate <-> D-Xylulose5-phosphate in the cytosol. D-Ribulose-5-phosphate 3-epimerase (EC 5.1.3.1), encoded by CP102285_1_775. KEGG R01529; MetaNetX MNXR104083.
- Glyceraldehyde3-phosphate + Sedoheptulose7-phosphate <-> ribose-5-phosphate + D-Xylulose5-phosphate in the cytosol. Sedoheptulose-7-phosphate:D-glyceraldehyde-3-phosphate glycolaldehyde transferase (EC 2.2.1.1), encoded by CP102285_1_801. MetaNetX MNXR107105.
- ribose-5-phosphate <-> D-Ribulose5-phosphate in the cytosol. D-ribose-5-phosphate aldose-ketose-isomerase (EC 5.3.1.6), no gene assigned. MetaNetX MNXR106809.
- alpha-D-Ribose 5-phosphate <-> D-Ribulose5-phosphate in the cytosol. D-ribose-5-phosphate aldose-ketose-isomerase (EC 5.3.1.6), no gene assigned.
- ribose-5-phosphate + Aminofructose 6-phosphate <-> Sedoheptulose7-phosphate + Iminoerythrose 4-phosphate in the cytosol. sedoheptulose-7-phosphate:D-glyceraldehyde-3-phosphate glycolaldehydetransferase (EC 2.2.1.1), encoded by CP102285_1_801. MetaNetX MNXR110376.
- TPP + Sedoheptulose7-phosphate <-> ribose-5-phosphate + 2-(1,2-Dihydroxyethyl)-TPP in the cytosol. D-Sedoheptulose-7-phosphate:thiamin diphosphate glycolaldehydetransferase (EC 2.2.1.1), encoded by CP102285_1_801. MetaNetX MNXR110600.
- TPP + D-Xylulose5-phosphate <-> Glyceraldehyde3-phosphate + 2-(1,2-Dihydroxyethyl)-TPP in the cytosol. D-xylulose-5-phosphate:thiamin diphosphate glycolaldehydetransferase (EC 2.2.1.1), encoded by CP102285_1_801. KEGG R06861; MetaNetX MNXR110598.
- Phosphate + NAD + Glyceraldehyde3-phosphate <-> H+ + NADH + 1,3-Bisphospho-D-glycerate in the cytosol. D-Glyceraldehyde-3-phosphate:NAD+ oxidoreductase(phosphorylating) (EC 1.2.1.12), encoded by CP102285_1_1943. KEGG R01061; MetaNetX MNXR100040.
- ATP + 3-Phosphoglycerate <-> ADP + 1,3-Bisphospho-D-glycerate in the cytosol. ATP:3-phospho-D-glycerate 1-phosphotransferase (EC 2.7.2.3), encoded by CP102285_1_883. KEGG R01512; MetaNetX MNXR102538.
- Glyceraldehyde3-phosphate + Sedoheptulose7-phosphate <-> D-Xylulose5-phosphate + alpha-D-Ribose 5-phosphate in the cytosol. Sedoheptulose-7-phosphate:D-glyceraldehyde-3-phosphate glycolaldehyde transferase (EC 2.2.1.1), encoded by CP102285_1_801.
- Glyceraldehyde3-phosphate + 6-O-phosphonato-beta-D-fructofuranose <-> D-Xylulose5-phosphate + D-Erythrose4-phosphate in the cytosol. beta-D-Fructose 6-phosphate:D-glyceraldehyde-3-phosphate glycolaldehyde transferase (EC 2.2.1.1), encoded by CP102285_1_801.
- Aminofructose 6-phosphate + alpha-D-Ribose 5-phosphate <-> Sedoheptulose7-phosphate + Iminoerythrose 4-phosphate in the cytosol. sedoheptulose-7-phosphate:D-glyceraldehyde-3-phosphate glycolaldehydetransferase (EC 2.2.1.1), encoded by CP102285_1_801.
- TPP + Sedoheptulose7-phosphate <-> 2-(1,2-Dihydroxyethyl)-TPP + alpha-D-Ribose 5-phosphate in the cytosol. D-Sedoheptulose-7-phosphate:thiamin diphosphate glycolaldehydetransferase (EC 2.2.1.1), encoded by CP102285_1_801.
- beta-D-Glucose 6-phosphate <-> D-fructose-6-phosphate in the cytosol. beta-D-Glucose 6-phosphate ketol-isomerase (EC 5.3.1.9), encoded by CP102285_1_1823 or CP102285_1_2662.
- D-glucose-6-phosphate <-> beta-D-Glucose 6-phosphate in the cytosol. alpha-D-Glucose 6-phosphate ketol-isomerase (EC 5.3.1.9), encoded by CP102285_1_1823 or CP102285_1_2662.
- ATP + Acetate <-> ADP + Acetylphosphate in the cytosol. ATP:acetate phosphotransferase (EC 2.7.2.1), encoded by CP102285_1_2866 or CP102285_1_3835. KEGG R00315; MetaNetX MNXR95269.
- 2-Phospho-D-glycerate <-> H2O + Phosphoenolpyruvate in the cytosol. 2-phospho-D-glycerate hydro-lyase (phosphoenolpyruvate-forming) (EC 4.2.1.11), encoded by CP102285_1_2582 or CP102285_1_3501. KEGG R00658; MetaNetX MNXR97932.
- H+ + ADP + Phosphoenolpyruvate -> Pyruvate + ATP in the cytosol. ATP:pyruvate 2-O-phosphotransferase (EC 2.7.1.40), encoded by CP102285_1_2819. KEGG R00200; MetaNetX MNXR103371.
- NAD + L-Lactate <-> H+ + Pyruvate + NADH in the cytosol. (S)-Lactate:NAD+ oxidoreductase (EC 1.1.1.27), encoded by CP102285_1_1567. KEGG R00703; MetaNetX MNXR101040.
- H+ + Phosphoenolpyruvate + GDP -> Pyruvate + GTP in the cytosol. GTP:pyruvate 2-O-phosphotransferase (EC 2.7.1.40), encoded by CP102285_1_2819. KEGG R00430; MetaNetX MNXR100460.
- H+ + Phosphoenolpyruvate + CDP -> Pyruvate + CTP in the cytosol. CTP:pyruvate 2-O-phosphotransferase (EC 2.7.1.40), encoded by CP102285_1_2819. KEGG R00572; MetaNetX MNXR103373.
- H+ + UDP + Phosphoenolpyruvate -> Pyruvate + UTP in the cytosol. UTP:pyruvate 2-O-phosphotransferase (EC 2.7.1.40), encoded by CP102285_1_2819. KEGG R00659; MetaNetX MNXR103372.
- H+ + Phosphoenolpyruvate + IDP -> Pyruvate + ITP in the cytosol. ITP:pyruvate 2-O-phosphotransferase (EC 2.7.1.40), encoded by CP102285_1_2819. KEGG R00724; MetaNetX MNXR103374.
- D-Glucose + ITP -> H+ + D-glucose-6-phosphate + IDP in the cytosol. ITP:D-glucose 6-phosphotransferase (EC 2.7.1.1, 2.7.1.2), encoded by CP102285_1_3831. KEGG R00725; MetaNetX MNXR105324.
- D-Fructose + ITP -> H+ + IDP + D-fructose-6-phosphate in the cytosol. ITP:D-fructose 6-phosphotransferase (EC 2.7.1.1, 2.7.1.2), encoded by CP102285_1_3831. KEGG R00876; MetaNetX MNXR106729.
- ITP + D-Mannose -> H+ + IDP + D-mannose-6-phosphate in the cytosol. ITP:D-mannose 6-phosphotransferase (EC 2.7.1.1, 2.7.1.2), encoded by CP102285_1_3831. KEGG R01327; MetaNetX MNXR105328.
- ITP + GLUM -> H+ + IDP + D-Glucosamine phosphate in the cytosol. ITP:D-glucosamine 6-phosphotransferase (EC 2.7.1.1, 2.7.1.2), encoded by CP102285_1_3831. KEGG R01964; MetaNetX MNXR105330.
- ITP + D-Hexose -> IDP + D-Hexose 6-phosphate in the cytosol. ITP:D-hexose 6-phosphotransferase (EC 2.7.1.1, 2.7.1.2), encoded by CP102285_1_3831. KEGG R02849; MetaNetX MNXR107774.
- ITP + Sorbitol -> H+ + IDP + Sorbitol 6-phosphate in the cytosol. ITP:D-hexose 6-phosphotransferase (EC 2.7.1.1, 2.7.1.2), encoded by CP102285_1_3831. KEGG R02867; MetaNetX MNXR107788.
- ITP + ALPHA-D-GLUCOSE -> H+ + IDP + 6-O-phosphonato-alpha-D-glucopyranose in the cytosol. ITP:D-glucose 6-phosphotransferase (EC 2.7.1.1, 2.7.1.2), encoded by CP102285_1_3831.
- 6-O-phosphonato-alpha-D-glucopyranose <-> 6-O-phosphonato-beta-D-fructofuranose in the cytosol. alpha-D-Glucose 6-phosphate ketol-isomerase (EC 5.3.1.9), encoded by CP102285_1_1823 or CP102285_1_2662.
- beta-D-Glucose + ITP -> H+ + IDP + beta-D-Glucose 6-phosphate in the cytosol. ITP:D-glucose 6-phosphotransferase (EC 2.7.1.1, 2.7.1.2), encoded by CP102285_1_3831.
- D-Fructose + ITP -> H+ + IDP + 6-O-phosphonato-beta-D-fructofuranose in the cytosol. ITP:D-fructose 6-phosphotransferase (EC 2.7.1.1, 2.7.1.2), encoded by CP102285_1_3831.
- ITP + ALPHA-D-MANNOSE -> H+ + IDP + D-mannose-6-phosphate in the cytosol. ITP:D-mannose 6-phosphotransferase (EC 2.7.1.1, 2.7.1.2), encoded by CP102285_1_3831.
- ITP + beta-D-Mannose -> H+ + IDP + D-mannose-6-phosphate in the cytosol. ITP:D-mannose 6-phosphotransferase (EC 2.7.1.1, 2.7.1.2), encoded by CP102285_1_3831.
- ITP + beta-D-Glucosamine -> H+ + IDP + D-Glucosamine phosphate in the cytosol. ITP:D-glucosamine 6-phosphotransferase (EC 2.7.1.1, 2.7.1.2), encoded by CP102285_1_3831.
- H+ + Phosphoenolpyruvate + dADP -> Pyruvate + dATP in the cytosol. dATP:pyruvate 2-O-phosphotransferase (EC 2.7.1.40), encoded by CP102285_1_2819. KEGG R01138; MetaNetX MNXR97145.
- D-Glucose + dATP -> H+ + D-glucose-6-phosphate + dADP in the cytosol. dATP:D-glucose 6-phosphotransferase (EC 2.7.1.1, 2.7.1.2), encoded by CP102285_1_3831. KEGG R01139; MetaNetX MNXR105325.
- D-Fructose + dATP -> H+ + D-fructose-6-phosphate + dADP in the cytosol. dATP:D-fructose 6-phosphotransferase (EC 2.7.1.1, 2.7.1.2), encoded by CP102285_1_3831. KEGG R01140; MetaNetX MNXR106836.
- dATP + D-Mannose -> H+ + dADP + D-mannose-6-phosphate in the cytosol. dATP:D-mannose 6-phosphotransferase (EC 2.7.1.1, 2.7.1.2), encoded by CP102285_1_3831. KEGG R01330; MetaNetX MNXR105329.
- dATP + GLUM -> H+ + D-Glucosamine phosphate + dADP in the cytosol. dATP:D-glucosamine 6-phosphotransferase (EC 2.7.1.1, 2.7.1.2), encoded by CP102285_1_3831. KEGG R01965; MetaNetX MNXR105331.
- dATP + D-Hexose -> dADP + D-Hexose 6-phosphate in the cytosol. dATP:D-hexose 6-phosphotransferase (EC 2.7.1.1, 2.7.1.2), encoded by CP102285_1_3831. KEGG R02850; MetaNetX MNXR107775.
- dATP + Sorbitol -> H+ + dADP + Sorbitol 6-phosphate in the cytosol. dATP:D-hexose 6-phosphotransferase (EC 2.7.1.1, 2.7.1.2), encoded by CP102285_1_3831. KEGG R02868; MetaNetX MNXR107789.
- dATP + ALPHA-D-GLUCOSE -> H+ + dADP + 6-O-phosphonato-alpha-D-glucopyranose in the cytosol. dATP:D-glucose 6-phosphotransferase (EC 2.7.1.1, 2.7.1.2), encoded by CP102285_1_3831.
- beta-D-Glucose + dATP -> H+ + dADP + beta-D-Glucose 6-phosphate in the cytosol. dATP:D-glucose 6-phosphotransferase (EC 2.7.1.1, 2.7.1.2), encoded by CP102285_1_3831.
- D-Fructose + dATP -> H+ + dADP + 6-O-phosphonato-beta-D-fructofuranose in the cytosol. dATP:D-fructose 6-phosphotransferase (EC 2.7.1.1, 2.7.1.2), encoded by CP102285_1_3831.
- dATP + ALPHA-D-MANNOSE -> H+ + dADP + D-mannose-6-phosphate in the cytosol. dATP:D-mannose 6-phosphotransferase (EC 2.7.1.1, 2.7.1.2), encoded by CP102285_1_3831.
- dATP + beta-D-Mannose -> H+ + dADP + D-mannose-6-phosphate in the cytosol. dATP:D-mannose 6-phosphotransferase (EC 2.7.1.1, 2.7.1.2), encoded by CP102285_1_3831.
- dATP + beta-D-Glucosamine -> H+ + D-Glucosamine phosphate + dADP in the cytosol. dATP:D-glucosamine 6-phosphotransferase (EC 2.7.1.1, 2.7.1.2), encoded by CP102285_1_3831.
- H+ + Phosphoenolpyruvate + dGDP -> Pyruvate + dGTP in the cytosol. dGTP:pyruvate 2-O-phosphotransferase (EC 2.7.1.40), encoded by CP102285_1_2819. KEGG R01858; MetaNetX MNXR95613.
- H+ + Phosphoenolpyruvate + NDP -> Pyruvate + NTP in the cytosol. NTP:pyruvate O2-phosphotransferase (EC 2.7.1.40), encoded by CP102285_1_2819. KEGG R02320; MetaNetX MNXR107441.
- ATP + D-Fructose -> H+ + ADP + D-fructose-6-phosphate in the cytosol. ATP:D-fructose 6-phosphotransferase (EC 2.7.1.1, 2.7.1.2), encoded by CP102285_1_3831. KEGG R00760; MetaNetX MNXR106668.
- ATP + D-Mannose -> H+ + ADP + D-mannose-6-phosphate in the cytosol. ATP:D-mannose 6-phosphotransferase (EC 2.7.1.1, 2.7.1.2), encoded by CP102285_1_3831. KEGG R01326; MetaNetX MNXR95795.
- ATP + Propionate <-> ADP + Propionyl phosphate in the cytosol. ATP:propanoate phosphotransferase (EC 2.7.2.15, 2.7.2.1), encoded by CP102285_1_2866 or CP102285_1_3835. KEGG R01353; MetaNetX MNXR106946.
- 2-Phospho-D-glycerate <-> 3-Phosphoglycerate in the cytosol. 2-Phospho-D-glycerate 2,3-phosphomutase (EC 5.4.2.12), encoded by CP102285_1_1689 or CP102285_1_1750 or CP102285_1_2796. KEGG R01518; MetaNetX MNXR102547.
- beta-D-Glucose + ATP -> H+ + ADP + beta-D-Glucose 6-phosphate in the cytosol. ATP:beta-D-glucose 6-phosphotransferase (EC 2.7.1.1, 2.7.1.2), encoded by CP102285_1_3831. KEGG R01600; MetaNetX MNXR107081.
- ATP + GLUM -> H+ + ADP + D-Glucosamine phosphate in the cytosol. ATP:D-glucosamine 6-phosphotransferase (EC 2.7.1.1, 2.7.1.2), encoded by CP102285_1_3831. KEGG R01961; MetaNetX MNXR100613.
- ATP + D-Hexose -> ADP + D-Hexose 6-phosphate in the cytosol. ATP:D-hexose 6-phosphotransferase (EC 2.7.1.1, 2.7.1.2), encoded by CP102285_1_3831. KEGG R02848; MetaNetX MNXR107773.
- ATP + Sorbitol -> H+ + ADP + Sorbitol 6-phosphate in the cytosol. ATP:D-hexose 6-phosphotransferase (EC 2.7.1.1, 2.7.1.2), encoded by CP102285_1_3831. KEGG R02865; MetaNetX MNXR107786.
- NAD + 3-Mercaptolactate <-> H+ + NADH + Mercaptopyruvate in the cytosol. 3-Mercaptolactate:NAD+ oxidoreductase (EC 1.1.1.27), encoded by CP102285_1_1567. KEGG R03104; MetaNetX MNXR107949.
- 3-Phospho-D-erythronate <-> H2O + Phosphoenol-4-deoxy-3-tetrulosonate in the cytosol. 3-Phospho-D-erythronate hydro-lyase (EC 4.2.1.11), encoded by CP102285_1_2582 or CP102285_1_3501. KEGG R04206; MetaNetX MNXR108733.
- ATP + D-Fructose -> H+ + ADP + 6-O-phosphonato-beta-D-fructofuranose in the cytosol. ATP:D-fructose 6-phosphotransferase (EC 2.7.1.1, 2.7.1.2), encoded by CP102285_1_3831.
- ATP + ALPHA-D-MANNOSE -> H+ + ADP + D-mannose-6-phosphate in the cytosol. ATP:D-mannose 6-phosphotransferase (EC 2.7.1.1, 2.7.1.2), encoded by CP102285_1_3831.
- ATP + beta-D-Mannose -> H+ + ADP + D-mannose-6-phosphate in the cytosol. ATP:D-mannose 6-phosphotransferase (EC 2.7.1.1, 2.7.1.2), encoded by CP102285_1_3831.
- ATP + ALPHA-D-GLUCOSE -> H+ + ADP + 6-O-phosphonato-alpha-D-glucopyranose in the cytosol. ATP:alpha-D-glucose 6-phosphotransferase (EC 2.7.1.1, 2.7.1.2), encoded by CP102285_1_3831.
- ATP + beta-D-Glucosamine -> H+ + ADP + D-Glucosamine phosphate in the cytosol. ATP:D-glucosamine 6-phosphotransferase (EC 2.7.1.1, 2.7.1.2), encoded by CP102285_1_3831.
- ATP + FRUCTOSE -> H+ + ADP + 6-O-phosphonato-beta-D-fructofuranose in the cytosol. ATP:D-fructose 6-phosphotransferase (EC 2.7.1.1, 2.7.1.2), encoded by CP102285_1_3831.
- L-ribulose-5-phosphate <-> L-Xylulose 5-phosphate in the cytosol. Ribulose Phosphate 3 Epimerase (EC 5.1.3.1), encoded by CP102285_1_775.